DBVPG1373 (cdanielmachado/yeast_36_strains): Transport, extracellular
Organism: Saccharomyces cerevisiae S288C
129 reactions and 92 genes.
The model file names no subsystems; reactions are grouped by the subsystem or pathway that their identifiers have in BiGG, VMH, KEGG or MetaCyc, so a group may be only a fragment of its pathway.

1. 2 hydroxybutyrate cotransport with proton
   2 Hydroxybutyrate [extracellular space] + H+ [extracellular space] <=> 2 Hydroxybutyrate [cytosol] + H+ [cytosol]

2. 2 methylbutyl transport  extracellular
   2 methylbutyl acetate [cytosol] => 2 methylbutyl acetate [extracellular space]

3. 2 Methylbutanal transport  extracellular
   2 methylbutyraldehyde [cytosol] <=> 2 methylbutyraldehyde [extracellular space]

4. 2 methyl 1 butanol transport  extracellular
   2 methyl 1 butanol [cytosol] <=> 2 methyl 1 butanol [extracellular space]

5. 2 methylpropanal transport  extracellular
   2 methylpropanal [cytosol] <=> 2 methylpropanal [extracellular space]

6. 2 phenylethanol reversible transport
   2 phenylethanol [extracellular space] <=> 2 phenylethanol [cytosol]

7. 2 Isopropylmalate transport  diffusion
   3-Carboxy-3-hydroxy-4-methylpentanoate [cytosol] <=> 3-Carboxy-3-hydroxy-4-methylpentanoate [extracellular space]

8. 3 methylbutanal transport  extracellular
   3 Methylbutanal [cytosol] <=> 3 Methylbutanal [extracellular space]

9. 3mop reversible trasport
   (S)-3-Methyl-2-oxopentanoate [extracellular space] <=> (S)-3-Methyl-2-oxopentanoate [cytosol]

10. 5 Aminolevulinate transport in via proton symport
   5-Amino-4-oxopentanoate [extracellular space] + H+ [extracellular space] => 5-Amino-4-oxopentanoate [cytosol] + H+ [cytosol]
   Genes: UGA4

11. 8 Amino 7 oxononanoate reversible transport via proton symport
   8-Amino-7-oxononanoate [extracellular space] + H+ [extracellular space] <=> 8-Amino-7-oxononanoate [cytosol] + H+ [cytosol]
   Genes: BIO5

12. L arabinitol transport via passive diffusion
   L Arabinitol [extracellular space] <=> L Arabinitol [cytosol]

13. 4 aminobutyrate reversible transport in via proton symport
   4-Aminobutanoate [extracellular space] + H+ [extracellular space] <=> 4-Aminobutanoate [cytosol] + H+ [cytosol]
   Genes: PUT4 or UGA4

14. Acetaldehyde reversible transport
   Acetaldehyde [extracellular space] <=> Acetaldehyde [cytosol]

15. Acetic ester transport  extracellular
   Acetic ester [cytosol] => Acetic ester [extracellular space]

16. Acetate reversible transport via proton symport
   Acetate [extracellular space] + H+ [extracellular space] <=> Acetate [cytosol] + H+ [cytosol]
   Genes: BPH1

17. Acetate transporter
   Acetate [extracellular space] <=> Acetate [cytosol]
   Genes: ADY2

18. Adenine transport in via proton symport
   Adenine [extracellular space] + H+ [extracellular space] => Adenine [cytosol] + H+ [cytosol]
   Genes: FCY22 or FCY2 or FCY21 or TPN1

19. L alanine reversible transport via proton symport
   L-Alanine [extracellular space] + H+ [extracellular space] <=> L-Alanine [cytosol] + H+ [cytosol]
   Genes: TAT2 or DIP5 or GAP1 or AGP1 or PUT4

20. Allantoin irreversible uniport
   Allantoin [extracellular space] => Allantoin [cytosol]
   Genes: DAL4

21. Allantoate irreversible uniport
   Allantoate [extracellular space] => Allantoate [cytosol]
   Genes: DAL5 Closed in the default model.

22. S adenosyl L methionine transport in via proton symport
   S-Adenosyl-L-methionine [extracellular space] + H+ [extracellular space] => S-Adenosyl-L-methionine [cytosol] + H+ [cytosol]
   Genes: SAM3

23. D arabinose reversible transport
   D Arabinose [extracellular space] <=> D Arabinose [cytosol]

24. L arabinoase extracellular transport
   L-Arabinose [extracellular space] <=> L-Arabinose [cytosol]

25. L arganine reversible transport via proton symport
   L-Arginine [extracellular space] + H+ [extracellular space] <=> L-Arginine [cytosol] + H+ [cytosol]
   Genes: CAN1 or GAP1 or ALP1

26. ATPase  cytosolic, EC 3.6.1.15, 3.6.1.3, 3.6.1.5
   ATP [cytosol] + H2O [cytosol] => ADP [cytosol] + H+ [extracellular space] + Phosphate [cytosol]
   Genes: (PMP2 and PMP1 and PMA1) or (PMP2 and PMP1 and PMA2)

27. Biotin uptake
   Biotin [extracellular space] + H+ [extracellular space] => Biotin [cytosol] + H+ [cytosol]
   Genes: VHT1

28. Choline transport via proton symport
   Choline [extracellular space] + H+ [extracellular space] => Choline [cytosol] + H+ [cytosol]
   Genes: HNM1

29. Citrate reversible transport via symport
   Citrate [extracellular space] + H+ [extracellular space] <=> Citrate [cytosol] + H+ [cytosol]

30. CO2 transporter via diffusion
   CO2 [extracellular space] <=> CO2 [cytosol]

31. L carnitine reversible transport
   L-Carnitine [extracellular space] <=> L-Carnitine [cytosol]
   Genes: AGP2

32. L cysteine reversible transport via proton symport
   L-Cysteine [extracellular space] + H+ [extracellular space] <=> L-Cysteine [cytosol] + H+ [cytosol]
   Genes: TAT1 or BAP2 or GAP1 or GNP1 or BAP3 or TAT2

33. Deoxyadenosine transport in via proton symport
   Deoxyadenosine [extracellular space] + H+ [extracellular space] => Deoxyadenosine [cytosol] + H+ [cytosol]

34. 7 8 Diaminononanoate reversible transport via proton symport
   7,8-Diaminononanoate [extracellular space] + H+ [extracellular space] <=> 7,8-Diaminononanoate [cytosol] + H+ [cytosol]

35. Deoxycytidine transport in via proton symport
   Deoxycytidine [extracellular space] + H+ [extracellular space] => Deoxycytidine [cytosol] + H+ [cytosol]

36. Deoxyguanosine transport in via proton symport
   Deoxyguanosine [extracellular space] + H+ [extracellular space] => Deoxyguanosine [cytosol] + H+ [cytosol]

37. Deoxyinosine transport in via proton symport
   Deoxyinosine [extracellular space] + H+ [extracellular space] => Deoxyinosine [cytosol] + H+ [cytosol]

38. DTTP reversible uniport
   DTTP [extracellular space] <=> DTTP [cytosol]

39. Deoxyuridine transport in via proton symport
   Deoxyuridine [extracellular space] + H+ [extracellular space] => Deoxyuridine [cytosol] + H+ [cytosol]

40. D lactate transport via proton symport
   H+ [extracellular space] + D-Lactate [extracellular space] <=> H+ [cytosol] + D-Lactate [cytosol]
   Genes: JEN1

41. Episterol reversible transport
   Episterol [extracellular space] <=> Episterol [cytosol]
   Genes: AUS1 or PDR11

42. Ergosterol reversible transport
   Ergosterol [extracellular space] <=> Ergosterol [cytosol]
   Genes: PDR11 or AUS1

43. Ethanolamine transport via diffusion  extracellular
   Ethanolamine [extracellular space] <=> Ethanolamine [cytosol]

44. Ethanol reversible transport
   Ethanol [extracellular space] <=> Ethanol [cytosol]

45. Iron  II  transport
   Fe2+ [extracellular space] => Fe2+ [cytosol]
   Genes: FET4

46. Fecosterol reversible transport
   Fecosterol [extracellular space] <=> Fecosterol [cytosol]
   Genes: AUS1 or PDR11

47. Formate transport via diffusion
   Formate [extracellular space] <=> Formate [cytosol]

48. D fructose transport in via proton symport
   D-Fructose [extracellular space] + H+ [extracellular space] => D-Fructose [cytosol] + H+ [cytosol]
   Genes: HXT8 or HXT6 or HXT4 or HXT2 or HXT16 or HXT13 or HXT10 or HXT1 or HXT11 or HXT15 or HXT17 or HXT3 or HXT5 or HXT7 or HXT9

49. Glycero 3 phosphocholine transport  extracellular to cytosol
   Sn-Glycero-3-phosphocholine [extracellular space] <=> Sn-Glycero-3-phosphocholine [cytosol]
   Genes: GIT1

50. Glycero 3 phospho 1 inositol transport  extracellular to cytosol
   Sn-Glycero-3-phospho-1-inositol [extracellular space] <=> Sn-Glycero-3-phospho-1-inositol [cytosol]
   Genes: GIT1

51. D glucosamine 6 phosphate reversible uniport
   D-Glucosamine 6-phosphate [extracellular space] <=> D-Glucosamine 6-phosphate [cytosol]

52. Glycoaldehydye reversible transport
   Glycolaldehyde [extracellular space] <=> Glycolaldehyde [cytosol]

53. Glucose transport  uniport
   D-Glucose [extracellular space] => D-Glucose [cytosol]
   Genes: HXT8 or HXT6 or HXT3 or HXT17 or HXT16 or HXT13 or STL1 or GAL2 or HXT4 or HXT11 or HXT1 or HXT15 or HXT10 or HXT2 or HXT5 or HXT7 or HXT9

54. L glutamine reversible transport via proton symport
   L-Glutamine [extracellular space] + H+ [extracellular space] <=> L-Glutamine [cytosol] + H+ [cytosol]
   Genes: GNP1 or GAP1 or AGP1 or DIP5

55. Glyoxylate transport
   Glyoxylate [cytosol] <=> Glyoxylate [extracellular space]

56. Glycine reversible transport via proton symport
   Glycine [extracellular space] + H+ [extracellular space] <=> Glycine [cytosol] + H+ [cytosol]
   Genes: DIP5 or GAP1 or TAT2 or PUT4

57. Guanosine transport in via proton symport
   Guanosine [extracellular space] + H+ [extracellular space] => Guanosine [cytosol] + H+ [cytosol]

58. Oxidized glutathione irreversible uniport
   Oxidized glutathione [extracellular space] => Oxidized glutathione [cytosol]

59. Glutathione transport
   Reduced glutathione [extracellular space] => Reduced glutathione [cytosol]
   Genes: OPT1

60. Guanine reversible transport via proton symport
   Guanine [extracellular space] + H+ [extracellular space] <=> Guanine [cytosol] + H+ [cytosol]
   Genes: FCY22 or FCY2 or FCY21 or TPN1

61. H2O transport via diffusion
   H2O [extracellular space] <=> H2O [cytosol]

62. Hexadecanoate  n C160  transport in via uniport
   Hexadecanoate (n-C16:0) [extracellular space] => Hexadecanoate (n-C16:0) [cytosol]

63. Hexadecenoate  n C161  transport in via uniport
   Hexadecenoate (n-C16:1) [extracellular space] => Hexadecenoate (n-C16:1) [cytosol]

64. Hypoxanthine reversible transport via proton symport
   H+ [extracellular space] + Hypoxanthine [extracellular space] <=> H+ [cytosol] + Hypoxanthine [cytosol]

65. Isoamyl acetate transport  extracellular
   Isoamyl acetate [cytosol] => Isoamyl acetate [extracellular space]

66. Isoamyl alcohol transport  extracellular
   Isoamyl alcohol [cytosol] <=> Isoamyl alcohol [extracellular space]

67. Isobutyl acetate transport  extracellular
   Isobutyl acetate [cytosol] => Isobutyl acetate [extracellular space]

68. Isobutyl alcohol transport  extracellular
   Isobutyl alcohol [cytosol] <=> Isobutyl alcohol [extracellular space]

69. Tryptophol transport  extracellular
   Indole 3 ethanol [cytosol] <=> Indole 3 ethanol [extracellular space]

70. Potassium reversible transport  via proton symport
   H+ [extracellular space] + Potassium [extracellular space] <=> H+ [cytosol] + Potassium [cytosol]

71. Lanosterol reversible transport
   Lanosterol [extracellular space] <=> Lanosterol [cytosol]
   Genes: AUS1 or PDR11

72. L lysine reversible transport via proton symport
   H+ [extracellular space] + L-Lysine [extracellular space] <=> H+ [cytosol] + L-Lysine [cytosol]
   Genes: LYP1 or GAP1

73. L lactate reversible transport via proton symport
   H+ [extracellular space] + L-Lactate [extracellular space] <=> H+ [cytosol] + L-Lactate [cytosol]
   Genes: JEN1

74. Maltose transport in via proton symport
   H+ [extracellular space] + Maltose [extracellular space] => H+ [cytosol] + Maltose [cytosol]
   Genes: MPH2 or MAL11 or MAL31 or MPH3

75. D mannose transport in via proton symport
   H+ [extracellular space] + D-Mannose [extracellular space] => H+ [cytosol] + D-Mannose [cytosol]
   Genes: HXT8 or HXT6 or HXT4 or HXT2 or HXT16 or HXT13 or HXT10 or HXT1 or HXT11 or HXT15 or HXT17 or HXT3 or HXT5 or HXT7 or HXT9

76. Melibiose transport in via symport
   H+ [extracellular space] + Melibiose [extracellular space] => H+ [cytosol] + Melibiose [cytosol]

77. L methionine reversible transport via proton symport
   H+ [extracellular space] + L-Methionine [extracellular space] <=> H+ [cytosol] + L-Methionine [cytosol]
   Genes: MUP1 or BAP2 or AGP1 or GAP1 or GNP1 or BAP3 or MUP3

78. S methylmethionine permease
   H+ [extracellular space] + S-Methyl-L-methionine [extracellular space] => H+ [cytosol] + S-Methyl-L-methionine [cytosol]
   Genes: MMP1

79. Nicotinic acid transport
   Nicotinate [extracellular space] <=> Nicotinate [cytosol]
   Genes: TNA1

80. NADP transporter
   NADP+ [cytosol] <=> NADP+ [extracellular space]

81. Sodium proton antiporter  HNA is 11
   H+ [extracellular space] + Sodium [cytosol] <=> H+ [cytosol] + Sodium [extracellular space]
   Genes: NHA1

82. N N bisformyl dityrosine transport  extracellular
   N N bisformyl dityrosine [cytosol] => N N bisformyl dityrosine [extracellular space]
   Genes: DTR1

83. Ammonia reversible transport
   Ammonium [extracellular space] <=> Ammonium [cytosol]
   Genes: MEP2 or MEP1 or MEP3

84. Ammonia transport  efflux  cytosol to extracellular
   Ammonium [cytosol] => Ammonium [extracellular space]
   Genes: ATO3

85. Nmntp
   H+ [extracellular space] + NMN [extracellular space] => H+ [cytosol] + NMN [cytosol]

86. O2 transport  diffusion
   O2 [extracellular space] <=> O2 [cytosol]

87. Oxaloacetate transport, EC 5.3.2.2
   Oxaloacetate [cytosol] <=> Oxaloacetate [extracellular space]

88. Octadecanoate  n C180  transport in via uniport
   Octadecanoate (n-C18:0) [extracellular space] => Octadecanoate (n-C18:0) [cytosol]

89. Octadecenoate  n C181  transport in via uniport
   Octadecenoate (n-C18:1) [extracellular space] => Octadecenoate (n-C18:1) [cytosol]

90. Octadecynoate  n C182  transport in via uniport
   Octadecadienoate n C182 [extracellular space] => Octadecadienoate n C182 [cytosol]

91. Orntithine reversible transport in via proton symport
   H+ [extracellular space] + Ornithine [extracellular space] <=> H+ [cytosol] + Ornithine [cytosol]
   Genes: GAP1 or CAN1

92. Phenylacetaldehyde transport  extracellular
   Phenylacetaldehyde [cytosol] <=> Phenylacetaldehyde [extracellular space]

93. PAP reversible uniport
   Adenosine 3',5'-bisphosphate [extracellular space] <=> Adenosine 3',5'-bisphosphate [cytosol]

94. Peptide transport in via proton symport
   H+ [extracellular space] + Peptide [extracellular space] => H+ [cytosol] + Peptide [cytosol]
   Genes: PTR2

95. Phenethyl acetate transport  extracellular
   Phenethyl acetate [cytosol] => Phenethyl acetate [extracellular space]

96. Phosphate reversible transport via symport
   H+ [extracellular space] + Phosphate [extracellular space] <=> H+ [cytosol] + Phosphate [cytosol]
   Genes: PHO90 or PHO87 or PHO84 or PHO89 or PHO91

97. Pantothenate reversible transport via proton symport
   H+ [extracellular space] + (R)-Pantothenate [extracellular space] <=> H+ [cytosol] + (R)-Pantothenate [cytosol]
   Genes: FEN2

98. L proline reversible transport via proton symport
   H+ [extracellular space] + L-Proline [extracellular space] <=> H+ [cytosol] + L-Proline [cytosol]
   Genes: GAP1 or PUT4

99. Ribose transport in via proton symporter
   H+ [extracellular space] + D-Ribose [extracellular space] => H+ [cytosol] + D-Ribose [cytosol]

100. D sorbitol transport via passive diffusion
   D-Sorbitol [extracellular space] <=> D-Sorbitol [cytosol]

101. L sorbitol transport via passive diffusion
   L Sorbitol [extracellular space] <=> L Sorbitol [cytosol]

102. Sulfite transport  efflux  cytosol to extracellular
   Sulfite [cytosol] => Sulfite [extracellular space]
   Genes: SSU1

103. Sulfate irreversible uniport
   Sulfate [extracellular space] => Sulfate [cytosol]
   Genes: SUL2 or SUL1 or VSB1

104. Spermine transport via proton antiport irreversible
   H+ [cytosol] + Spermine [extracellular space] => H+ [extracellular space] + Spermine [cytosol]
   Genes: TPO4 or TPO1 or TPO3 or TPO2

105. L sorbose reversible transport
   L Sorbose [extracellular space] <=> L Sorbose [cytosol]

106. Succinate transport via proton symport
   H+ [extracellular space] + Succinate [extracellular space] <=> H+ [cytosol] + Succinate [cytosol]

107. Sucrose transport in via proton symport
   H+ [extracellular space] + Sucrose [extracellular space] => H+ [cytosol] + Sucrose [cytosol]

108. Taurine transport
   Taurine [cytosol] <=> Taurine [extracellular space]

109. Thiamine transport in via proton symport
   H+ [extracellular space] + Thiamin [extracellular space] => H+ [cytosol] + Thiamin [cytosol]
   Genes: NRT1 or THI7 or THI72

110. Thymine reversible transport via proton antiport
   H+ [extracellular space] + Thymine [cytosol] <=> H+ [cytosol] + Thymine [extracellular space]

111. Trehalose transport in via proton symporter
   H+ [extracellular space] + Trehalose [extracellular space] => H+ [cytosol] + Trehalose [cytosol]

112. Fatty acid transport
   Tetradecanoate (n-C14:0) [extracellular space] <=> Tetradecanoate (n-C14:0) [cytosol]

113. Urea reversible transport via proton symport  2 H
   2 H+ [extracellular space] + Urea [extracellular space] <=> 2 H+ [cytosol] + Urea [cytosol]
   Genes: DUR3

114. Uridine transport in via proton symport
   H+ [extracellular space] + Uridine [extracellular space] => H+ [cytosol] + Uridine [cytosol]
   Genes: FUI1 or FUN26

115. Xanthine reversible transport
   Xanthine [extracellular space] <=> Xanthine [cytosol]

116. Xanthosine transport in via proton symport
   H+ [extracellular space] + Xanthosine [extracellular space] => H+ [cytosol] + Xanthosine [cytosol]

117. Xylitol transport via passive diffusion
   Xylitol [extracellular space] <=> Xylitol [cytosol]

118. D xylose reversible transport
   D-Xylose [extracellular space] <=> D-Xylose [cytosol]

119. Zymosterol reversible transport
   Zymosterol [extracellular space] <=> Zymosterol [cytosol]
   Genes: PDR11 or AUS1

120. Alpha ketoglutaratemalate transporter
   2-Oxoglutarate [cytosol] + L-Malate [extracellular space] <=> 2-Oxoglutarate [extracellular space] + L-Malate [cytosol]

121. 2 oxoglutarate reversible transport via symport
   2-Oxoglutarate [extracellular space] + H+ [extracellular space] <=> 2-Oxoglutarate [cytosol] + H+ [cytosol]

122. Glycerol transport via channel
   Glycerol [cytosol] <=> Glycerol [extracellular space]
   Genes: FPS1

123. Glycerol transport via symport
   Glycerol [extracellular space] + H+ [extracellular space] => Glycerol [cytosol] + H+ [cytosol]
   Genes: GUP1 or GUP2

124. Putrescine transport in via proton antiport  irreversible
   H+ [cytosol] + Putrescine [extracellular space] => H+ [extracellular space] + Putrescine [cytosol]
   Genes: TPO4 or TPO1

125. Putrescine excretion  cytosol to extracellular
   Putrescine [cytosol] => Putrescine [extracellular space]
   Genes: TPO5

126. Pyruvate exchange  diffusion
   Pyruvate [cytosol] => Pyruvate [extracellular space]

127. Pyruvate transport in via proton symport
   H+ [extracellular space] + Pyruvate [extracellular space] => H+ [cytosol] + Pyruvate [cytosol]
   Genes: JEN1

128. Spermidine transport in via proton antiport
   H+ [cytosol] + Spermidine [extracellular space] => H+ [extracellular space] + Spermidine [cytosol]
   Genes: TPO4 or TPO1

129. Spermidine excretion  cytosol to extracellular
   Spermidine [cytosol] => Spermidine [extracellular space]
   Genes: TPO5